One subsystem of lista-GEM (LabFisUFV/lista-GEM), a genome-scale metabolic model of an organism or community that the file does not name: 18 reactions and 21 genes.
The model file names no subsystems; reactions are grouped by the subsystem or pathway that their identifiers have in BiGG, VMH, KEGG or MetaCyc, so a group may be only a fragment of its pathway.

- 2 acetyl-CoA -> acetoacetyl-CoA + CoA in the cytoplasm. acetyl-CoA C-acetyltransferase (EC 2.3.1.9), encoded by ODQ70042.1 or ODQ73140.1 or ODQ74452.1 or ODQ76795.1. Included by getModelFromHomology
- 2 acetyl-CoA -> acetoacetyl-CoA + CoA in the mitochondrion. acetyl-CoA C-acetyltransferase (EC 2.3.1.9), encoded by ODQ70042.1 or ODQ73140.1 or ODQ74452.1 or ODQ76795.1. Included by getModelFromHomology
- acetaldehyde + H2O + NAD -> acetate + 2 H+ + NADH in the mitochondrion. aldehyde dehydrogenase (acetylaldehyde, NAD) (EC 1.2.1.5), encoded by ODQ69191.1 or ODQ69510.1 or ODQ70419.1 or ODQ71777.1 or ODQ72007.1 or ODQ73381.1 or ODQ75322.1 or ODQ69510.1 or ODQ70419.1 or ODQ72007.1 or ODQ73381.1 or ODQ75322.1 or ODQ69191.1 or ODQ69510.1 or ODQ70419.1 or ODQ72007.1 or ODQ73381.1 or ODQ75322.1 or ODQ69191.1 or ODQ69510.1 or ODQ70419.1 or ODQ72007.1 or ODQ73381.1 or ODQ75322.1. Included by getModelFromHomology
- acetaldehyde + H2O + NADP(+) -> acetate + 2 H+ + NADPH in the mitochondrion. aldehyde dehydrogenase (acetylaldehyde, NADP) (EC 1.2.1.5), encoded by ODQ69191.1 or ODQ69510.1 or ODQ70419.1 or ODQ71777.1 or ODQ72007.1 or ODQ73381.1 or ODQ75322.1 or ODQ69510.1 or ODQ70419.1 or ODQ72007.1 or ODQ73381.1 or ODQ75322.1 or ODQ69191.1 or ODQ69510.1 or ODQ70419.1 or ODQ72007.1 or ODQ73381.1 or ODQ75322.1 or ODQ69191.1 or ODQ69510.1 or ODQ70419.1 or ODQ72007.1 or ODQ73381.1 or ODQ75322.1. Included by getModelFromHomology
- H2O + indol-3-ylacetaldehyde + NAD -> 2 H+ + indole-3-acetate + NADH in the mitochondrion. aldehyde dehydrogenase (indole-3-acetaldehyde, NAD) (EC 1.2.1.5), encoded by ODQ69191.1 or ODQ69510.1 or ODQ70419.1 or ODQ71777.1 or ODQ72007.1 or ODQ73381.1 or ODQ75322.1 or ODQ69510.1 or ODQ70419.1 or ODQ72007.1 or ODQ73381.1 or ODQ75322.1 or ODQ69191.1 or ODQ69510.1 or ODQ70419.1 or ODQ72007.1 or ODQ73381.1 or ODQ75322.1 or ODQ69191.1 or ODQ69510.1 or ODQ70419.1 or ODQ72007.1 or ODQ73381.1 or ODQ75322.1. Included by getModelFromHomology
- H2O + indol-3-ylacetaldehyde + NADP(+) -> 2 H+ + indole-3-acetate + NADPH in the mitochondrion. aldehyde dehydrogenase (indole-3-acetaldehyde, NADP) (EC 1.2.1.5), encoded by ODQ69191.1 or ODQ69510.1 or ODQ70419.1 or ODQ71777.1 or ODQ72007.1 or ODQ73381.1 or ODQ75322.1 or ODQ69510.1 or ODQ70419.1 or ODQ72007.1 or ODQ73381.1 or ODQ75322.1 or ODQ69191.1 or ODQ69510.1 or ODQ70419.1 or ODQ72007.1 or ODQ73381.1 or ODQ75322.1 or ODQ69191.1 or ODQ69510.1 or ODQ70419.1 or ODQ72007.1 or ODQ73381.1 or ODQ75322.1. Included by getModelFromHomology
- 4-aminobutanal + H2O + NAD -> gamma-aminobutyrate + 2 H+ + NADH in the mitochondrion. Aminobutyraldehyde dehydrogenase (EC 1.2.1.5), encoded by ODQ69191.1 or ODQ69510.1 or ODQ70419.1 or ODQ71777.1 or ODQ72007.1 or ODQ73381.1 or ODQ75322.1 or ODQ69510.1 or ODQ70419.1 or ODQ72007.1 or ODQ73381.1 or ODQ75322.1 or ODQ69191.1 or ODQ69510.1 or ODQ70419.1 or ODQ72007.1 or ODQ73381.1 or ODQ75322.1 or ODQ69191.1 or ODQ69510.1 or ODQ70419.1 or ODQ72007.1 or ODQ73381.1 or ODQ75322.1. Included by getModelFromHomology
- H+ + L-allysine + L-glutamate + NADPH -> H2O + L-saccharopine + NADP(+) in the cytoplasm. saccharopine dehydrogenase (NADP, L-glutamate forming) (EC 1.5.1.10), encoded by ODQ73895.1 or ODQ74455.1 or ODQ76371.1. Included by getModelFromHomology
- H2O + L-saccharopine + NAD -> 2-oxoglutarate + H+ + L-lysine + NADH in the cytoplasm. saccharopine dehydrogenase (NAD, L-lysine forming) (EC 1.5.1.7), encoded by ODQ71335.1. Included by getModelFromHomology
- acetaldehyde + H2O + NADP(+) -> acetate + 2 H+ + NADPH in the cytoplasm. aldehyde dehydrogenase (acetaldehyde, NADP) (EC 1.2.1.4), encoded by ODQ69510.1 or ODQ70419.1 or ODQ72007.1 or ODQ73381.1 or ODQ75322.1 or ODQ69191.1 or ODQ69510.1 or ODQ70419.1 or ODQ72007.1 or ODQ73381.1 or ODQ75322.1 or ODQ69191.1 or ODQ69510.1 or ODQ70419.1 or ODQ72007.1 or ODQ73381.1 or ODQ75322.1. Included by getModelFromHomology
- H2O + indol-3-ylacetaldehyde + NADP(+) -> 2 H+ + indole-3-acetate + NADPH in the cytoplasm. aldehyde dehydrogenase (indole-3-acetaldehyde, NADP) (EC 1.2.1.4), encoded by ODQ69510.1 or ODQ70419.1 or ODQ72007.1 or ODQ73381.1 or ODQ75322.1 or ODQ69191.1 or ODQ69510.1 or ODQ70419.1 or ODQ72007.1 or ODQ73381.1 or ODQ75322.1 or ODQ69191.1 or ODQ69510.1 or ODQ70419.1 or ODQ72007.1 or ODQ73381.1 or ODQ75322.1. Included by getModelFromHomology
- H2O + NADP(+) + succinic semialdehyde -> 2 H+ + NADPH + succinate in the cytoplasm. succinate-semialdehyde dehydrogenase (NADP) (EC 1.2.1.16), encoded by ODQ69191.1 or ODQ69510.1 or ODQ70419.1 or ODQ71777.1 or ODQ72007.1 or ODQ73381.1 or ODQ75322.1. Included by getModelFromHomology
- 2-oxoadipic acid + CoA + NAD -> glutaryl-CoA + CO2 + NADH in the mitochondrion. 2-oxoadipate dehydrogenase (EC 1.3.8.6), encoded by ODQ69228.1. Included by getModelFromHomology
- crotonoyl-CoA + H2O <-> (S)-3-hydroxybutanoyl-CoA in the mitochondrion. crotonyl-CoA hydratase (EC 4.2.1.17), encoded by ODQ69730.1 or ODQ69730.1. Included by getModelFromHomology
- (S)-3-hydroxybutanoyl-CoA + NAD -> acetoacetyl-CoA + H+ + NADH in the mitochondrion. (S)-3-Hydroxybutanoyl-CoA oxidoreductase (EC 1.1.1.35), encoded by ODQ71633.1 or ODQ71633.1. Included by getModelFromHomology
- dihydrolipoamide + NAD -> H+ + lipoamide + NADH in the mitochondrion. glycine-cleavage complex (lipoamide) (EC 1.2.4.2, 1.4.4.2, 1.8.1.4, 2.1.2.10, 2.3.1.61), encoded by (ODQ72966.1 and ODQ76554.1 and ODQ74141.1) or (ODQ72966.1 and ODQ76554.1 and ODQ74141.1) or ODQ74141.1. Included by getModelFromHomology
- 2-oxoglutarate + H+ + lipoamide -> CO2 + S(8)-succinyldihydrolipoamide in the mitochondrion. oxoglutarate dehydrogenase (lipoamide) (EC 1.2.4.2, 1.8.1.4, 2.3.1.61), encoded by ODQ72966.1 and ODQ76554.1 and ODQ74141.1. Included by getModelFromHomology
- CoA + S(8)-succinyldihydrolipoamide -> dihydrolipoamide + succinyl-CoA in the mitochondrion. oxoglutarate dehydrogenase (dihydrolipoamide S-succinyltransferase) (EC 1.2.4.2, 1.8.1.4, 2.3.1.61), encoded by ODQ72966.1 and ODQ76554.1 and ODQ74141.1. Included by getModelFromHomology

Genes: ODQ70042.1, ODQ73140.1, ODQ74452.1, ODQ76795.1, ODQ69510.1, ODQ70419.1, ODQ72007.1, ODQ73381.1, ODQ75322.1, ODQ69191.1, ODQ71777.1, ODQ72966.1, ODQ76554.1, ODQ74141.1, ODQ71335.1, ODQ73895.1, ODQ74455.1, ODQ76371.1, ODQ69228.1, ODQ69730.1, ODQ71633.1

Subsystem: Lysine degradation